# Cardiolipin Biosynthesis CL(14:0/i-18:0/19:0/22:0) (SMP0203998)

Organism: Homo sapiens
Category: Metabolite Pathway / Metabolic

## Summary
Cardiolipin (CL) is an important component of the inner mitochondrial membrane where it constitutes about 20% of the total lipid composition. It is essential for the optimal function of numerous enzymes that are involved in mitochondrial energy metabolism (Wikipedia). Cardiolipin biosynthesis occurs mainly in the mitochondria, but there also exists an alternative synthesis route for CDP-diacylglycerol that takes place in the endoplasmic reticulum. This second route may supplement this pathway. All membrane-localized enzymes are coloured dark green in the image. First, dihydroxyacetone phosphate (or glycerone phosphate) from glycolysis is used by the cytosolic enzyme glycerol-3-phosphate dehydrogenase [NAD(+)] to synthesize sn-glycerol 3-phosphate. Second, the mitochondrial outer membrane enzyme glycerol-3-phosphate acyltransferase esterifies an acyl-group to the sn-1 position of sn-glycerol 3-phosphate to form 1-acyl-sn-glycerol 3-phosphate (lysophosphatidic acid or LPA). Third, the enzyme 1-acyl-sn-glycerol-3-phosphate acyltransferase converts LPA into phosphatidic acid (PA or 1,2-diacyl-sn-glycerol 3-phosphate) by esterifying an acyl-group to the sn-2 position of the glycerol backbone. PA is then transferred to the inner mitochondrial membrane to continue cardiolipin synthesis. Fourth, magnesium-dependent phosphatidate cytidylyltransferase catalyzes the conversion of PA into CDP-diacylglycerol. Fifth, CDP-diacylglycerol--glycerol-3-phosphate 3-phosphatidyltransferase synthesizes phosphatidylglycerophosphate (PGP). Sixth, phosphatidylglycerophosphatase and protein-tyrosine phosphatase dephosphorylates PGP to form phosphatidylglycerol (PG). Last, cardiolipin synthase catalyzes the synthesis of cardiolipin by transferring a phosphatidyl group from a second CDP-diacylglycerol to PG. It requires a divalent metal cation cofactor.

## References
PMID 16678169, PMID 21173190, PMID 22409430, PMID 18238778, PMID 24549054, PMID 7772607, PMID 14702039, PMID 17974005